Sphingolipid metabolism - Geobacillus sp. 12AMOR1
KEGG pathway gea00600
Organism: Geobacillus sp. 12AMOR1 (Prokaryotes > Bacteria > Bacilli > Geobacillus)
The steps and any description are KEGG's general ones. This genome's genes are matched to them by orthology.
Class: Metabolism > Lipid metabolism

Reactions:
- Digalactosylceramide => Galactosylceramide. Digalactosylceramide + H2O <=> Galactosylceramide + D-Galactose (R04019, EC 3.2.1.22). Catalysed by alpha-galactosidase: rafA (GARCT_02129).
- alpha-D-Galactosyl-(1->4)-beta-D-galactosyl-(1->4)-beta-D-glucosyl-(1<->1)-ceramide => Lactosylceramide. alpha-D-Galactosyl-(1->4)-beta-D-galactosyl-(1->4)-beta-D-glucosyl-(1<->1)-ceramide + H2O <=> D-Galactose + Lactosylceramide (R03618, EC 3.2.1.22). Catalysed by alpha-galactosidase: rafA.
